Butanoate metabolism in Pongo abelii
Subsystem of Path2Models BMID000000140269, a genome-scale metabolic model of Pongo abelii. It holds 22 reactions and 39 genes.
The model assigns no subsystems; reactions are grouped by the KEGG pathway of their KEGG reaction, so a group may be only a fragment of its pathway. Arrows are two-way because the pipeline did not curate directions.

reaction | equation | compartment | EC | gene rule | PMID
MNXR54960_i: Butanoyl-CoA:oxygen 2-oxidoreductase | H(+) + crotonoyl-CoA(4-) + FADH2 <=> H(+) + butanoyl-CoA + FAD | intracellular | 1.3.3.6, 1.3.8.1, 1.3.8.7, 1.3.99.-, 1.3.99.2, 1.3.99.3 | ACADSB or ACADS or ACADM or ACOX1 or ACOX3 or ACOX1 | -
MNXR410_i: Butanoyl-CoA:(acceptor) 2,3-oxidoreductase | H(+) + NADH(2-) + crotonoyl-CoA(4-) <=> butanoyl-CoA + NAD(+) | intracellular | 1.3.1.44, 1.3.8.1, 1.3.99.2 | ACADS or ACADSB or ACOX1 or ACOX3 or ACOX1 or ACADM | -
MNXR2039_i: Butanoate:CoA ligase (AMP-forming) | diphosphate(3-) + AMP + butanoyl-CoA <=> CoA + ATP + butyrate | intracellular | 6.2.1.2, 6.2.1.30 | ACSM3 or LOC100442712 or LOC100444065 or ACSM5 or ACSM4 | -
MNXR980_i: Butanoyl-CoA:acetate CoA-transferase | acetyl-CoA(4-) + butyrate <=> butanoyl-CoA + acetate | intracellular | 2.8.3.8 | ACSM3 or LOC100442712 or LOC100444065 or ACSM5 or ACSM4 | -
MNXR2899_i: (S)-3-Hydroxybutanoyl-CoA:NAD+ oxidoreductase | H(+) + NADH(2-) + acetoacetyl-CoA(4-) <=> (S)-3-hydroxybutanoyl-CoA(4-) + NAD(+) | intracellular | 1.1.1.157, 1.1.1.211, 1.1.1.35 | EHHADH or HADH | -
MNXR1863_i: (S)-3-Hydroxybutanoyl-CoA hydro-lyase | H2O + crotonoyl-CoA(4-) <=> (S)-3-hydroxybutanoyl-CoA(4-) | intracellular | 4.2.1.-, 4.2.1.116, 4.2.1.17, 4.2.1.55 | HADHA or ECHS1 or EHHADH | -
MNXR5688_i: (S)-3-Hydroxybutanoyl-CoA:NADP+ oxidoreductase | H(+) + acetoacetyl-CoA(4-) + NADPH <=> (S)-3-hydroxybutanoyl-CoA(4-) + NADP(+) | intracellular | 1.1.1.157, 1.1.1.35 | EHHADH or HADH | -
MNXR4910_i: Succinate-semialdehyde:NADP+ oxidoreductase | 2 H(+) + succinate(2-) + NADPH <=> 4-oxobutanoate + H2O + NADP(+) | intracellular | 1.2.1.16, 1.2.1.79 | ALDH5A1 | -
MNXR4909_i: Succinate-semialdehyde:NAD+ oxidoreductase | 2 H(+) + NADH(2-) + succinate(2-) <=> 4-oxobutanoate + H2O + NAD(+) | intracellular | 1.2.1.16, 1.2.1.24 | ALDH5A1 | -
MNXR943_i: (R)-3-Hydroxybutanoate:NAD+ oxidoreductase | (R)-3-hydroxybutanoate + NAD(+) <=> H(+) + NADH(2-) + acetoacetate | intracellular | 1.1.1.30 | BDH2 or BDH1 | -
MNXR2984_i: (S)-3-hydroxy-3-methylglutaryl-CoA acetoacetate-lyase (acetyl-CoA-forming) | acetoacetate + acetyl-CoA(4-) <=> (3S)-3-hydroxy-3-methylglutaryl-CoA(5-) | intracellular | 4.1.3.4 | HMGCL | -
MNXR2982_i: acetyl-CoA:acetoacetyl-CoA C-acetyltransferase (thioester-hydrolysing, carboxymethyl-forming) | H(+) + CoA + (3S)-3-hydroxy-3-methylglutaryl-CoA(5-) <=> acetoacetyl-CoA(4-) + H2O + acetyl-CoA(4-) | intracellular | 2.3.3.10, 4.1.3.5 | HMGCS1 or HMGCS2 | -
MNXR341_i: Acetyl-CoA:acetyl-CoA C-acetyltransferase | CoA + acetoacetyl-CoA(4-) <=> 2 acetyl-CoA(4-) | intracellular | 2.3.1.16, 2.3.1.9 | ACAT2 or ACAT1 | -
MNXR4175_i: Acetyl-CoA:formate C-acetyltransferase | CoA + pyruvate <=> acetyl-CoA(4-) + formate | intracellular | 1.97.1.4, 2.3.1.54 | PDHB or DLD or PDHA1 or DLAT or PDHA2 or PDHX | -
MNXR56605_i: pyruvate:ferredoxin 2-oxidoreductase (CoA-acetylating) | H(+) + CO(2) + reduced ferredoxin + acetyl-CoA(4-) <=> CoA + oxidized ferredoxin + pyruvate | intracellular | 1.2.7.-, 1.2.7.1 | PDHB or DLD or PDHA1 or DLAT or PDHA2 or PDHX | -
MNXR22781_i: 4-aminobutyrate transaminase (pyruvate dependent) | 4-oxobutanoate + L-alanine zwitterion <=> 4-aminobutanoate + pyruvate | intracellular | 2.6.1.-, 2.6.1.96 | ABAT | -
MNXR30569_i: 4-aminobutanoate:2-oxoglutarate aminotransferase | 4-oxobutanoate + L-glutamate <=> 4-aminobutanoate + 2-oxoglutarate | intracellular | 2.6.1.19 | ABAT | -
MNXR31600_i: L-glutamate 1-carboxy-lyase (4-aminobutanoate-forming) | H(+) + L-glutamate <=> CO(2) + 4-aminobutanoate | intracellular | 4.1.1.15, 4.1.1.19 | GAD1 or GAD2 | -
MNXR59496_i: 2-Hydroxyglutarate:(acceptor) 2-oxidoreductase | H(+) + 2-hydroxyglutarate(2-) + FAD <=> H(+) + 2-oxoglutarate + FADH2 | intracellular | 1.1.99.2 | L2HGDH | -
MNXR3946_i: succinyl-CoA:acetoacetate CoA-transferase | acetoacetate + succinyl-CoA(5-) <=> acetoacetyl-CoA(4-) + succinate(2-) | intracellular | 2.8.3.5 | OXCT1 or LOC100443574 | -
MNXR302_i: Acetoacetate:CoA ligase (AMP-forming) | diphosphate(3-) + acetoacetyl-CoA(4-) + AMP <=> CoA + acetoacetate + ATP | intracellular | 6.2.1.16 | AACS | -
MNXR35686_i: Succinate:ubiquinone oxidoreductase | succinate(2-) + Ubiquinone <=> Ubiquinol + fumarate(2-) | intracellular | 1.3.5.1 | SDHD or SDHA or SDHB or SDHC | -

Genes: SDHD, SDHA, SDHB, SDHC, ACADSB, ACADS, ACADM, ACOX1, ACOX3, EHHADH, HADH, HADHA, ECHS1, ACAT2, ACAT1, HMGCS1, HMGCS2, HMGCL, BDH2, BDH1, OXCT1, LOC100443574, ALDH5A1, ABAT, GAD1, GAD2, AACS, ACSM3, LOC100442712, LOC100444065, ACSM5, ACSM4, L2HGDH, PDHB, DLD, PDHA1, DLAT, PDHA2, PDHX